Lactobacillus mucosae LM1 (Tjmoutinho/Lactobacillus): Galactose metabolism
Organism: Limosilactobacillus mucosae LM1
15 reactions and 11 genes.
The model file names no subsystems; reactions are grouped by the subsystem or pathway that their identifiers have in BiGG, VMH, KEGG or MetaCyc, so a group may be only a fragment of its pathway.

reaction | equation | compartment | EC | gene rule | PMID
UDPglucose 4-epimerase | UDP-glucose <=> UDP-galactose | cytosol | 5.1.3.2 | 1130798_._3_._peg_._1325 | -
UDP-D-galactopyranose furanomutase | UDP-galactose <=> UDP-D-galacto-1,4-furanose | cytosol | 5.4.99.9 | 1130798_._3_._peg_._214 or 1130798_._3_._peg_._764 | -
UTP:alpha-D-galactose-1-phosphate uridylyltransferase | UTP + D-Galactose 1-phosphate <=> PPi + UDP-galactose | cytosol | 2.7.7.10 | 1130798_._3_._peg_._1682 | -
D-Galactose 6-phosphate ketol-isomerase | 6-Phospho-D-galactose <=> D-Tagatose 6-phosphate | cytosol | 5.3.1.26 | 1130798_._3_._peg_._1188 | -
UTP:D-Tagatose 6-phosphate 1-phosphotransferase | UTP + D-Tagatose 6-phosphate <=> UDP + H+ + D-Tagatose 1,6-biphosphate | cytosol | 2.7.1.11 | 1130798_._3_._peg_._1504 or 1130798_._3_._peg_._987 | -
CTP:D-Tagatose 6-phosphate 1-phosphotransferase | CTP + D-Tagatose 6-phosphate <=> H+ + CDP + D-Tagatose 1,6-biphosphate | cytosol | 2.7.1.11 | 1130798_._3_._peg_._1504 or 1130798_._3_._peg_._987 | -
ATP:D-tagatose-6-phosphate 1-phosphotransferase | ATP + D-Tagatose 6-phosphate <=> ADP + H+ + D-Tagatose 1,6-biphosphate | cytosol | 2.7.1.11, 2.7.1.144, 2.7.1.56 | (1130798_._3_._peg_._1504 or 1130798_._3_._peg_._987) or 1130798_._3_._peg_._1683 | -
ITP:D-Tagatose 6-phosphate 1-phosphotransferase | ITP + D-Tagatose 6-phosphate <=> H+ + IDP + D-Tagatose 1,6-biphosphate | cytosol | 2.7.1.11 | 1130798_._3_._peg_._1504 or 1130798_._3_._peg_._987 | -
a-galactosidase (stachyose) | H2O + Stachyose => Galactose + Melitose | cytosol | 3.2.1.22 | 1130798_._3_._peg_._1678 | -
melibiose galactohydrolase | H2O + Melibiose <=> D-Glucose + Galactose | cytosol | 3.2.1.22 | 1130798_._3_._peg_._1678 | -
ATP:D-galactose 1-phosphotransferase | ATP + Galactose <=> ADP + H+ + D-Galactose 1-phosphate | cytosol | 2.7.1.6 | 1130798_._3_._peg_._1683 | -
Raffinose galactohydrolase | H2O + Melitose => Sucrose + Galactose | cytosol | 3.2.1.22 | 1130798_._3_._peg_._1678 | -
sucrose glucohydrolase | H2O + Sucrose => D-Glucose + D-Fructose | cytosol | 3.2.1.10, 3.2.1.20, 3.2.1.48 | 1130798_._3_._peg_._336 | -
2-dehydro-3-deoxy-D-galactonate-6-phosphate D-glyceraldehyde-3-phosphate-lyase (pyruvate-forming) | 2-Dehydro-3-deoxy-D-galactonate 6-phosphate <=> Pyruvate + Glyceraldehyde3-phosphate | cytosol | 4.1.2.21, 4.1.2.55 | 1130798_._3_._peg_._972 | -
rxn03838 | H2O + Manninotriose => Galactose + Melibiose | cytosol | 3.2.1.22 | 1130798_._3_._peg_._1678 | -